Lactobacillus rhamnosus strain WQ2 (Tjmoutinho/Lactobacillus): Porphyrin and chlorophyll metabolism
Organism: Lacticaseibacillus rhamnosus
14 reactions and 3 genes.
The model file names no subsystems; reactions are grouped by the subsystem or pathway that their identifiers have in BiGG, VMH, KEGG or MetaCyc, so a group may be only a fragment of its pathway.

1. L-Glutamate:tRNA(Glu) ligase (AMP-forming), EC 6.1.1.17, 6.1.1.24
   ATP + L-Glutamate + tRNA-Glu => PPi + AMP + H+ + L-Glutamyl-tRNA-Glu  (cytosol)
   Genes: 47715_._249_._peg_._1948

2. Coproporphyrinogen:oxygen oxidoreductase(decarboxylating), EC 1.3.3.3
   O2 + 2 H+ + CoproporphyrinogenIII <=> 2 H2O + 2 CO2 + ProtoporphyrinogenIX  (cytosol)
   Genes: 47715_._249_._peg_._1196

3. protoheme ferro-lyase (protoporphyrin-forming), EC 4.99.1.1
   Protoporphyrin + Fe2+ <=> Heme + 2 H+  (cytosol)
   Genes: 47715_._249_._peg_._1593

4. Protoporphyrinogen-IX:oxygen oxidoreductase, EC 1.3.3.4
   6 H2O + 2 Protoporphyrin => 3 O2 + 2 ProtoporphyrinogenIX  (cytosol)

5. Uroporphyrinogen-III carboxy-lyase, EC 4.1.1.37
   4 CO2 + CoproporphyrinogenIII => 4 H+ + UroporphyrinogenIII  (cytosol)

6. S-Adenosyl-L-methionine:uroporphyrin-III C-methyltransferase, EC 2.1.1.107
   2 S-Adenosyl-L-methionine + UroporphyrinogenIII => 2 S-Adenosyl-homocysteine + H+ + Precorrin 2  (cytosol)

7. S-Adenosyl-L-methionine:uroporphyrin-III C-methyltransferase, EC 1.3.1.76
   NAD + Precorrin 2 => NADH + 2 H+ + Sirohydrochlorin  (cytosol)

8. S-Adenosyl-L-methionine:uroporphyrin-III C-methyltransferase, EC 4.99.1.4
   Sirohydrochlorin + Fe2+ => 2 H+ + Siroheme  (cytosol)

9. ATP:cobinamide Cobeta-adenosyltransferase, EC 2.5.1.17
   ATP + H+ + Cobinamide => Triphosphate + Adenosyl cobinamide  (cytosol)

10. Adenosyl cobinamide kinase, EC 2.7.1.156
   ATP + Adenosyl cobinamide => ADP + H+ + Adenosyl cobinamide phosphate  (cytosol)

11. Adenosyl cobinamide phosphate guanyltransferase, EC 2.7.7.62
   GTP + Adenosyl cobinamide phosphate => PPi + H+ + Adenosylcobinamide-GDP  (cytosol)

12. Adenosylcobalamin 5'-phosphate synthase, EC 2.7.8.26
   alpha-Ribazole + Adenosylcobinamide-GDP => H+ + GMP + Calomide  (cytosol)

13. Nicotinate-nucleotide:dimethylbenzimidazole phospho-D-ribosyltransferase, EC 2.4.2.21
   Nicotinate ribonucleotide + Dimethylbenzimidazole => H+ + Niacin + alpha-Ribazole 5'-phosphate  (cytosol)

14. alpha-ribazole 5-phosphate phosphatase, EC 3.1.3.73
   H2O + alpha-Ribazole 5'-phosphate => Phosphate + alpha-Ribazole  (cytosol)